SRR9222331.asm1 (Gibbons-Lab/2021_microbiome_course_data): Xenobiotic tolerance
Organism: an organism or community that the file does not name
10 reactions and 1 gene.
The model file names no subsystems; reactions are grouped by the subsystem or pathway that their identifiers have in BiGG, VMH, KEGG or MetaCyc, so a group may be only a fragment of its pathway.

reaction | equation | compartment | EC | gene rule | PMID
TNTR1: TNT nitroreductase 4 Hydroxylamino 2 6 dinitrotoluene | H+ + 2 Nicotinamide adenine dinucleotide phosphate - reduced + 2 4 6 Trinitrotoluene → 4 Hydroxylamino 2 6 dinitrotoluene + H2O + 2 Nicotinamide adenine dinucleotide phosphate | cytosol | - | k79_121_13 | -
TNTHAC1: 2 4 6 dinitrotoluene meisenheimer dihydrideTNT derived hydroxylamines condensation | 4 Hydroxylamino 2 6 dinitrotoluene + 2 4 6 trinitrotoluene Meisenheimer dihydride complex → N N bis 3 5 dinitrotolyl amine + H2O + Nitrite | cytosol | - | none (spontaneous) | -
DNTAep: N N bis 3 5 dinitrotolyl  amine extrusion pump | N N bis 3 5 dinitrotolyl amine [cytosol] + H+ [periplasm] → N N bis 3 5 dinitrotolyl amine [extracellular space] + H+ [cytosol] | several | - | - | -
TNTR1x: TNT nitroreductase 4 Hydroxylamino 2 6 dinitrotoluene | H+ + 2 Nicotinamide adenine dinucleotide - reduced + 2 4 6 Trinitrotoluene → 4 Hydroxylamino 2 6 dinitrotoluene + H2O + 2 Nicotinamide adenine dinucleotide | cytosol | - | k79_121_13 | -
TNTR2: TNT nitroreductase 2 Hydroxylamino 4 6 dinitrotoluene | H+ + 2 Nicotinamide adenine dinucleotide phosphate - reduced + 2 4 6 Trinitrotoluene → 2 Hydroxylamino 4 6 dinitrotoluene + H2O + 2 Nicotinamide adenine dinucleotide phosphate | cytosol | - | k79_121_13 | -
TNTHAC2: 2 4 6 dinitrotoluene meisenheimer dihydrideTNT derived hydroxylamines condensation | 2 Hydroxylamino 4 6 dinitrotoluene + 2 4 6 trinitrotoluene Meisenheimer dihydride complex → N 2 methyl 3 5 dinitrophenyl 4 methyl 3 5 dinitroaniline + H2O + Nitrite | cytosol | - | none (spontaneous) | -
MDNTHAep: N  2 methyl 3 5 dinitrophenyl  4 methyl 3 5 dinitroaniline extrusion pump | N 2 methyl 3 5 dinitrophenyl 4 methyl 3 5 dinitroaniline [cytosol] + H+ [periplasm] → N 2 methyl 3 5 dinitrophenyl 4 methyl 3 5 dinitroaniline [extracellular space] + H+ [cytosol] | several | - | - | -
TNTR2x: TNT nitroreductase 2 Hydroxylamino 4 6 dinitrotoluene | H+ + 2 Nicotinamide adenine dinucleotide - reduced + 2 4 6 Trinitrotoluene → 2 Hydroxylamino 4 6 dinitrotoluene + H2O + 2 Nicotinamide adenine dinucleotide | cytosol | - | k79_121_13 | -
TNTR3: TNT nitroreductase Meisenheimer monohydride complex forming | H+ + Nicotinamide adenine dinucleotide phosphate - reduced + 2 2 4 6 Trinitrotoluene → Nicotinamide adenine dinucleotide phosphate + 2 2 4 6 Trinitrotoluene Meisenheimer monohydride complex | cytosol | - | k79_121_13 | -
TNTR4: TNT nitroreductase Meisenheimer dihydride complex forming | H+ + Nicotinamide adenine dinucleotide phosphate - reduced + 2 2 4 6 Trinitrotoluene Meisenheimer monohydride complex → Nicotinamide adenine dinucleotide phosphate + 2 2 4 6 trinitrotoluene Meisenheimer dihydride complex | cytosol | - | k79_121_13 | -